One subsystem of Stanieria-Cyanosphaera (paromita98/RECONSTRUCTION-OF-GENOME-SCALE-METABOLIC-MODEL), a genome-scale metabolic model of Stanieria cyanosphaera: 4 reactions and 1 gene.

1. L-Tryptophan:2-oxoglutarate aminotransferase, EC 2.6.1.1, 2.6.1.57, 2.6.1.27
   2-Oxoglutarate + L-Tryptophan <=> L-Glutamate + Indolepyruvate  (cytosol)
   Genes: NC_019748_1_1946043_1944889

2. 5-Hydroxy-L-tryptophan:2-oxoglutarate aminotransferase, EC 2.6.1.1, 2.6.1.57, 2.6.1.27
   2-Oxoglutarate + 5-Hydroxy-L-tryptophan <=> L-Glutamate + 5-Hydroxyindolepyruvate  (cytosol)
   Genes: NC_019748_1_1946043_1944889

3. L-tyrosine carboxy-lyase (tyramine-forming), EC 4.1.1.28, 4.1.1.25
   H+ + L-Tyrosine => CO2 + Tyramine  (cytosol)

4. 3,4-Dihydroxy-L-phenylalanine carboxy-lyase, EC 4.1.1.28, 4.1.1.25
   H+ + L-Dopa => CO2 + Dopamine  (cytosol)

Subsystem: (S)-reticuline biosynthesis I